One subsystem of AGORA2 Escherichia coli KTE220, a genome-scale metabolic model of Escherichia coli KTE220, version 2.01: 4 reactions and 6 genes.

1. Adenine Phosphoribosyltransferase, EC 2.4.2.7, 2.4.2.8
   Adenine + 5-Phospho-alpha-D-ribose 1-diphosphate → AMP + Diphosphate  (cytosol)
   Genes: WP_000127356.1 or A17E_RS22270

2. Guanine Phosphoribosyltransferase, EC 2.4.2.22, 2.4.2.7, 2.4.2.8
   Guanine + 5-Phospho-alpha-D-ribose 1-diphosphate → GMP + Diphosphate  (cytosol)
   Genes: A17E_RS00875 or A17E_RS23130

3. Hypoxanthine Phosphoribosyltransferase (Hypoxanthine), EC 2.4.2.8
   Hypoxanthine + 5-Phospho-alpha-D-ribose 1-diphosphate → IMP + Diphosphate  (cytosol)
   Genes: A17E_RS00875

4. uracil phosphoribosyltransferase, EC 2.4.2.9
   5-Phospho-alpha-D-ribose 1-diphosphate + uracil → Diphosphate + UMP  (cytosol)
   Genes: (A17E_RS11835 or WP_001295473.1) and unknown gene

Subsystem: Nucleotide salvage pathway